Butanoate metabolism in an organism or community that the file does not name
Subsystem of SRR9275548.asm1 (Gibbons-Lab/2021_microbiome_course_data), a genome-scale metabolic model of an organism or community that the file does not name. It holds 18 reactions and 23 genes.
The model file names no subsystems; reactions are grouped by the subsystem or pathway that their identifiers have in BiGG, VMH, KEGG or MetaCyc, so a group may be only a fragment of its pathway.

- Butanol + NADP+ => Butanal + H+ + NADPH in the cytosol. Alcohol dehydrogenase (butanol) NADP depnedent (EC 1.1.1.-, 1.1.1.1, 1.1.1.188, 1.1.1.2, 1.1.1.21), encoded by k141_499_1.
- Butanal + H+ + NADH <=> 1-Butanol + NAD+ in the cytosol. Butanol synthase (EC 1.1.1.-), encoded by k141_1131_124 or k141_1479_3 or k141_1512_3 or k141_209_3 or k141_499_1 or k141_789_79.
- Butanal + H+ + NADPH => 1-Butanol + NADP+ in the cytosol. Butanol synthase (NADPH) (EC 1.1.1.-, 1.1.1.1, 1.1.1.188, 1.1.1.2, 1.1.1.21), encoded by k141_499_1 or k141_789_69.
- (R)-3-Hydroxybutanoate + NAD+ <=> Acetoacetate + H+ + NADH in the cytosol. 3-HYDROXYBUTYRATE-DEHYDROGENASE-RXN (EC 1.1.1.30), encoded by k141_101_71 or k141_1350_220 or k141_147_18.
- R R 2 3 Butanediol + NAD+ <=> R Acetoin + H+ + NADH in the cytosol. R R  butanediol dehydrogenase (EC 1.1.1.4), encoded by k141_101_68 or k141_1577_12.
- R Acetoin + NAD+ => Diacetyl + H+ + NADH in the cytosol. Acetoin dehydrogenase (EC 1.1.1.303), encoded by k141_101_71 or k141_13_1.
- Diacetyl + NADH + H+ => R Acetoin + NAD+ in the cytosol. ACTD_1, encoded by k141_81_57.
- R Acetoin + NADP+ => Diacetyl + H+ + NADPH in the cytosol. Acetoin dehydrogenase, encoded by k141_13_1.
- Diacetyl + NADH + H+ => S-acetoin + NAD+ in the cytosol. SAOR, encoded by k141_81_57.
- Acetaldehyde + Acetyl-CoA + H+ + NADH <=> S-acetoin + CoA + NAD+ in the cytosol. AAAN, encoded by k141_1350_223.
- ATP + Butyrate (n-C4:0) <=> ADP + Butanoyl phosphate in the cytosol. Butyrate kinase (EC 2.7.2.7), encoded by k141_462_18.
- Butanoyl-CoA + Phosphate <=> Butanoyl phosphate + CoA in the cytosol. Phosphate butyryltransferase (EC 2.3.1.19), encoded by k141_441_61 or k141_462_17.
- CO2 + H2O <=> H+ + Bicarbonate in the cytosol. HCO3 equilibration reaction (EC 4.2.1.1), encoded by k141_1350_251 or k141_1478_2 or k141_994_76 (can also be spontaneous).
- Hydroxymethylglutaryl CoA => Acetoacetate + Acetyl-CoA in the cytosol. HMGL_2, encoded by k141_1131_152.
- Crotonoyl-CoA + H+ + NADPH => Butanoyl-CoA + NADP+ in the cytosol. T2ECR, encoded by k141_994_62.
- Butanoyl-CoA + H+ + NADPH => Butanal + CoA + NADP+ in the cytosol. BNOCA, encoded by k141_499_1.
- Butanoyl-CoA + H+ + NADH => Butanal + CoA + NAD+ in the cytosol. Butyryl-coA reductase (NADH) (EC 1.2.1.10, 1.2.1.57, 1.2.1.87), encoded by k141_499_1.
- 4 H+ + Vinylacetyl-CoA <=> Crotonyl-CoA in the cytosol. VACOAI_2, no gene assigned.